L-cysteine biosynthesis IX (Trichomonas vaginalis) in an organism or community that the file does not name
Subsystem of R_gnavus (DriesClose/Validation-PaRMMoSaHN), a genome-scale metabolic model of an organism or community that the file does not name. It holds 4 reactions and 3 genes.

1. O3-acetyl-L-serine:hydrogen-sulfide 2-amino-2-carboxyethyltransferase (rxn00649_c0), EC 2.5.1.47
   O-Acetyl-L-serine + H2S → Acetate + L-Cysteine  (cytosol)
   Genes: BPNJPA_09560

2. 3-Phospho-D-glycerate:NAD+ 2-oxidoreductase (rxn01101_c0), EC 1.1.1.95
   3-Phosphoglycerate + NAD ⇌ H+ + NADH + 3-Phosphonooxypyruvate  (cytosol)
   Genes: BPNJPA_09115

3. 3-Phosphoserine:2-oxoglutarate aminotransferase (rxn02914_c0), EC 2.6.1.52
   2-Oxoglutarate + phosphoserine ⇌ L-Glutamate + 3-Phosphonooxypyruvate  (cytosol)
   Genes: BPNJPA_09120

4. O-Phospho-4-hydroxy-L-threonine:2-oxoglutarate aminotransferase (rxn03445_c0), EC 2.6.1.52
   2-Oxoglutarate + 4-(Phosphonooxy)-threonine ⇌ L-Glutamate + 2-Oxo-3-hydroxy-4-phosphobutanoate  (cytosol)
   Genes: BPNJPA_09120